1262756.0 (lanl/friendlyNets): biotin biosynthesis I
Organism: Blautia sp. CAG:257
10 reactions and 3 genes.
The model file names no subsystems; reactions are grouped by the subsystem or pathway that their identifiers have in BiGG, VMH, KEGG or MetaCyc, so a group may be only a fragment of its pathway.

- S-Adenosyl-L-methionine + Malonyl-acyl-carrierprotein- → S-Adenosyl-homocysteine + Malonyl-acp-methyl-ester in the cytosol. rxn41452_c0 (EC 2.1.1.197), no gene assigned.
- Malonyl-acp-methyl-ester + Malonyl-acyl-carrierprotein- ⇌ CO2 + ACP + 3-Ketoglutaryl-ACP-methyl-ester in the cytosol. 3-oxo-glutaryl-[acp] methyl ester synthase, encoded by CDA05063.1.
- 3-Ketoglutaryl-ACP-methyl-ester + NADPH + H+ ⇌ 3-Hydroxyglutaryl-ACP-methyl-ester + NADP in the cytosol. 3-oxo-glutaryl-[acp] methyl ester reductase (EC 1.1.1.100), encoded by CDA05062.1.
- 3-Hydroxyglutaryl-ACP-methyl-ester → Enoylglutaryl-ACP-methyl-esters + H2O in the cytosol. RXN-11477 (EC 4.2.1.59), encoded by CDA05065.1.
- NADPH + H+ + Enoylglutaryl-ACP-methyl-esters → Glutaryl-ACP-methyl-esters + NADP in the cytosol. RXN-11478 (EC 1.3.1.10), no gene assigned.
- Malonyl-acyl-carrierprotein- + Glutaryl-ACP-methyl-esters → CO2 + ACP + 3-Ketopimeloyl-ACP-methyl-esters in the cytosol. RXN-11479 (EC 2.3.1.41), no gene assigned.
- 3-Ketopimeloyl-ACP-methyl-esters + NADPH + H+ ⇌ NADP + 3-hydroxypimeloyl-ACP-methyl-esters in the cytosol. 3-oxo-pimeloyl-[acp] methyl ester reductase (EC 1.1.1.100), encoded by CDA05062.1.
- 3-hydroxypimeloyl-ACP-methyl-esters → Enoylpimeloyl-ACP-methyl-esters + H2O in the cytosol. RXN-11481 (EC 4.2.1.59), encoded by CDA05065.1.
- NADPH + H+ + Enoylpimeloyl-ACP-methyl-esters → NADP + O-[S-(6-methoxycarbonylhexanoyl)pantetheine-4'-phosphoryl]-L-serine(1-) residue in the cytosol. RXN-11482 (EC 1.3.1.10), no gene assigned.
- 2 S-Adenosyl-L-methionine + L-Cysteine + Dethiobiotin → L-Alanine + 2 L-Methionine + BIOT + 2 5'-Deoxyadenosine in the cytosol. biotin synthase (EC 2.8.1.6), no gene assigned.